# De Novo Triacylglycerol Biosynthesis TG(18:4(6Z,9Z,12Z,15Z)/16:1(9Z)/20:4(8Z,11Z,14Z,17Z)) (SMP0157982, PW159651)

Organism: Bos taurus
Category: Metabolite Pathway / Metabolic
Propagated by homology from SMP0025809

## Description
A triglyceride (TG, triacylglycerol, TAG, or triacylglyceride) is an ester derived from glycerol and three fatty acids. Triglycerides are the main constituents of body fat in humans and other animals, as well as vegetable fat. They are also present in the blood to enable the bidirectional transference of adipose fat and blood glucose from the liver, and are a major component of human skin oils. (Wikipedia) De novo biosynthesis of triglycerides is also known as the phosphatidic acid pathway, and it is mainly associated with the liver and adipose tissue. All membrane-localized enzymes are coloured dark green in the image. First, dihydroxyacetone phosphate (or glycerone phosphate) from glycolysis is used by the cytosolic enzyme glycerol-3-phosphate dehydrogenase [NAD(+)] to synthesize sn-glycerol 3-phosphate. Second, the mitochondrial outer membrane enzyme glycerol-3-phosphate acyltransferase esterifies an acyl-group to the sn-1 position of sn-glycerol 3-phosphate to form 1-acyl-sn-glycerol 3-phosphate (lysophosphatidic acid or LPA). The next three steps are localized to the endoplasmic reticulum membrane. The enzyme 1-acyl-sn-glycerol-3-phosphate acyltransferase converts LPA into phosphatidic acid (1,2-diacyl-sn-glycerol 3-phosphate) by esterifying an acyl-group to the sn-2 position of the glycerol backbone. Next, magnesium-dependent phosphatidate phosphatase catalyzes the conversion of phosphatidic acid into diacylglycerol. Last, the enzyme diacylglycerol O-acyltransferase synthesizes triacylglycerol from diacylglycerol and a fatty acyl-CoA.

## Reactions among these elements
1. Dihydroxyacetone phosphate + NADH => Glycerol 3-phosphate + NAD; catalyst: Glycerol-3-phosphate dehydrogenase [NAD(+)], cytoplasmic (GPD1)
2. Stearidonoyl-CoA + Glycerol 3-phosphate => Coenzyme A + LysoPA(18:4(6Z,9Z,12Z,15Z)/0:0); catalyst: Glycerol-3-phosphate acyltransferase (GNPAT)
3. LysoPA(18:4(6Z,9Z,12Z,15Z)/0:0) + Palmitoleyl-CoA => Coenzyme A + PA(18:4(6Z,9Z,12Z,15Z)/16:1(9Z)); catalyst: 1-Acyl-sn-glycerol-3-phosphate acyltransferase
4. PA(18:4(6Z,9Z,12Z,15Z)/16:1(9Z)) + Water => DG(18:4(6Z,9Z,12Z,15Z)/16:1(9Z)/0:0) + Phosphate; catalyst: Phosphatidate phosphatase
5. DG(18:4(6Z,9Z,12Z,15Z)/16:1(9Z)/0:0) + Eicosatetraenoyl-CoA => TG(18:4(6Z,9Z,12Z,15Z)/16:1(9Z)/20:4(8Z,11Z,14Z,17Z)) + Coenzyme A; catalyst: Diacylglycerol O-acyltransferase

## Proteins
Glycerol-3-phosphate dehydrogenase [NAD(+)], cytoplasmic (GPD1, Q5EA88)

## Metabolites
Coenzyme A; DG(18:4(6Z,9Z,12Z,15Z)/16:1(9Z)/0:0); Dihydroxyacetone phosphate; Eicosatetraenoyl-CoA; Glycerol 3-phosphate; Hydrogen Ion; LysoPA(18:4(6Z,9Z,12Z,15Z)/0:0); NAD; NADH; PA(18:4(6Z,9Z,12Z,15Z)/16:1(9Z)); Palmitoleyl-CoA; Phosphate; Stearidonoyl-CoA; TG(18:4(6Z,9Z,12Z,15Z)/16:1(9Z)/20:4(8Z,11Z,14Z,17Z)); Water

## References
PMID 16305752, PMID 16276094, PMID 11860120, PMID 19393038, PMID 11827942, PMID 12077321